Unassigned in Lactobacillus brevis subsp gravesensis ATCC 27305
Subsystem of AGORA2 Lactobacillus brevis subsp gravesensis ATCC 27305, a genome-scale metabolic model of Lactobacillus brevis subsp gravesensis ATCC 27305, version 2.01. It holds 3 reactions and 2 genes.
Reactions are grouped by the subsystem they have in other AGORA2 strains.

- ATP + D-glycerate => 3-Phospho-D-glycerate + ADP + H+ in the cytoplasm. ATP:(R)-Glycerate 3-Phosphotransferase Ec:2.7.1.31, encoded by 525310.3.peg.763.
- Isocitrate + NADP+ <=> oxalatosuccinate(3-) + H+ + NADPH in the cytoplasm. Isocitrate:NADP+ Oxidoreductase (Decarboxylating) Ec:1.1.1.42, encoded by 525310.3.peg.194.
- oxalatosuccinate(3-) + H+ => 2-Oxoglutarate + CO2 in the cytoplasm. Oxalosuccinate:NADP+ Oxidoreductase (Decarboxylating) Ec:1.1.1.42, encoded by 525310.3.peg.194.

Genes: 525310.3.peg.194, 525310.3.peg.763